Pathway: Biosynthesis of amino acids - Mycobacteroides stephanolepidis
KEGG pathway mste01230
Organism: Mycobacteroides stephanolepidis (Prokaryotes > Bacteria > Actinomycetota > Mycobacteroides)
The steps and any description are KEGG's general ones. This genome's genes are matched to them by orthology.
Class: Pathway map

Valine/isoleucine biosynthesis, pyruvate => valine / 2-oxobutanoate => isoleucine (module M00019, complete in this genome)
Step 1: Pyruvate => (S)-2-Acetolactate. (S)-2-Acetolactate + CO2 <=> 2 Pyruvate (R00226, EC 2.2.1.6). Catalysed by acetolactate synthase I/II/III large subunit: MSTE_02104, MSTE_03291; acetolactate synthase I/III small subunit: MSTE_03290.
Step 2: (S)-2-Acetolactate <=> 3-Hydroxy-3-methyl-2-oxobutanoic acid (R05071, EC 1.1.1.86). Catalysed by ketol-acid reductoisomerase: ilvC (MSTE_03289).
Step 3: 3-Hydroxy-3-methyl-2-oxobutanoic acid => (R)-2,3-Dihydroxy-3-methylbutanoate. (R)-2,3-Dihydroxy-3-methylbutanoate + NADP+ <=> 3-Hydroxy-3-methyl-2-oxobutanoic acid + NADPH + H+ (R04440, EC 1.1.1.86). Catalysed by ketol-acid reductoisomerase: ilvC.
  Alternative to steps 2-3: (S)-2-Acetolactate => (R)-2,3-Dihydroxy-3-methylbutanoate. (R)-2,3-Dihydroxy-3-methylbutanoate + NADP+ <=> (S)-2-Acetolactate + NADPH + H+ (R04439, EC 1.1.1.86). Catalysed by ketol-acid reductoisomerase: ilvC.
Step 4: (R)-2,3-Dihydroxy-3-methylbutanoate => 3-Methyl-2-oxobutanoic acid. (R)-2,3-Dihydroxy-3-methylbutanoate <=> 3-Methyl-2-oxobutanoic acid + H2O (R04441, EC 4.2.1.9). Catalysed by dihydroxy-acid dehydratase: ilvD (MSTE_04712).
Step 5: 3-Methyl-2-oxobutanoic acid <=> L-Valine. L-Valine + 2-Oxoglutarate <=> 3-Methyl-2-oxobutanoic acid + L-Glutamate (R01214, EC 2.6.1.42). Catalysed by branched-chain amino acid aminotransferase: MSTE_01886.
Step 6: New starting compound: 2-Oxobutanoate => (S)-2-Aceto-2-hydroxybutanoate. Pyruvate + 2-Oxobutanoate <=> (S)-2-Aceto-2-hydroxybutanoate + CO2 (R08648, EC 2.2.1.6). Catalysed by acetolactate synthase I/II/III large subunit: MSTE_02104, MSTE_03291; acetolactate synthase I/III small subunit: MSTE_03290.
Step 7: (S)-2-Aceto-2-hydroxybutanoate <=> (R)-3-Hydroxy-3-methyl-2-oxopentanoate (R05069, EC 1.1.1.86). Catalysed by ketol-acid reductoisomerase: ilvC.
Step 8: (R)-3-Hydroxy-3-methyl-2-oxopentanoate => (R)-2,3-Dihydroxy-3-methylpentanoate. (R)-2,3-Dihydroxy-3-methylpentanoate + NADP+ <=> (R)-3-Hydroxy-3-methyl-2-oxopentanoate + NADPH + H+ (R05068, EC 1.1.1.86). Catalysed by ketol-acid reductoisomerase: ilvC.
Step 9: (R)-2,3-Dihydroxy-3-methylpentanoate => (S)-3-Methyl-2-oxopentanoic acid. (R)-2,3-Dihydroxy-3-methylpentanoate <=> (S)-3-Methyl-2-oxopentanoic acid + H2O (R05070, EC 4.2.1.9). Catalysed by dihydroxy-acid dehydratase: ilvD.
Step 10: (S)-3-Methyl-2-oxopentanoic acid <=> L-Isoleucine. L-Isoleucine + 2-Oxoglutarate <=> (S)-3-Methyl-2-oxopentanoic acid + L-Glutamate (R02199, EC 2.6.1.42). Catalysed by branched-chain amino acid aminotransferase: MSTE_01886.

Lysine biosynthesis, succinyl-DAP pathway, aspartate => lysine (module M00016, complete in this genome)
Step 1: L-Aspartate => 4-Phospho-L-aspartate. ATP + L-Aspartate <=> ADP + 4-Phospho-L-aspartate (R00480, EC 2.7.2.4). Catalysed by aspartate kinase: MSTE_00302.
Step 2: 4-Phospho-L-aspartate => L-Aspartate 4-semialdehyde. L-Aspartate 4-semialdehyde + Orthophosphate + NADP+ <=> 4-Phospho-L-aspartate + NADPH + H+ (R02291, EC 1.2.1.11). Catalysed by aspartate-semialdehyde dehydrogenase: asd (MSTE_00303).
Step 3: L-Aspartate 4-semialdehyde => (2S,4S)-4-Hydroxy-2,3,4,5-tetrahydrodipicolinate. L-Aspartate 4-semialdehyde + Pyruvate <=> (2S,4S)-4-Hydroxy-2,3,4,5-tetrahydrodipicolinate + H2O (R10147, EC 4.3.3.7). Catalysed by 4-hydroxy-tetrahydrodipicolinate synthase: MSTE_01021, dapA (MSTE_03064).
Step 4: (2S,4S)-4-Hydroxy-2,3,4,5-tetrahydrodipicolinate => 2,3,4,5-Tetrahydrodipicolinate. 2,3,4,5-Tetrahydrodipicolinate + NAD+ + H2O <=> (2S,4S)-4-Hydroxy-2,3,4,5-tetrahydrodipicolinate + NADH + H+ (R04198, EC 1.17.1.8). Catalysed by 4-hydroxy-tetrahydrodipicolinate reductase: MSTE_00684, dapB (MSTE_03076). Alternatively: 2,3,4,5-Tetrahydrodipicolinate + NADP+ + H2O <=> (2S,4S)-4-Hydroxy-2,3,4,5-tetrahydrodipicolinate + NADPH + H+ (R04199, EC 1.17.1.8). Catalysed by 4-hydroxy-tetrahydrodipicolinate reductase: MSTE_00684, dapB.
Step 5: 2,3,4,5-Tetrahydrodipicolinate => N-Succinyl-2-L-amino-6-oxoheptanedioate. Succinyl-CoA + 2,3,4,5-Tetrahydrodipicolinate + H2O <=> CoA + N-Succinyl-2-L-amino-6-oxoheptanedioate (R04365, EC 2.3.1.117). Catalysed by 2,3,4,5-tetrahydropyridine-2,6-dicarboxylate N-succinyltransferase: dapD (MSTE_01302).
Step 6: N-Succinyl-2-L-amino-6-oxoheptanedioate => N-Succinyl-LL-2,6-diaminoheptanedioate. N-Succinyl-LL-2,6-diaminoheptanedioate + 2-Oxoglutarate <=> N-Succinyl-2-L-amino-6-oxoheptanedioate + L-Glutamate (R04475, EC 2.6.1.17). Catalysed by acetylornithine/N-succinyldiaminopimelate aminotransferase: argD (MSTE_02274); N-succinyldiaminopimelate aminotransferase: MSTE_00779.
Step 7: N-Succinyl-LL-2,6-diaminoheptanedioate => LL-2,6-Diaminoheptanedioate. N-Succinyl-LL-2,6-diaminoheptanedioate + H2O <=> Succinate + LL-2,6-Diaminoheptanedioate (R02734, EC 3.5.1.18). Catalysed by succinyl-diaminopimelate desuccinylase: MSTE_01303.
Step 8: LL-2,6-Diaminoheptanedioate <=> meso-2,6-Diaminoheptanedioate (R02735, EC 5.1.1.7). Catalysed by diaminopimelate epimerase: dapF (MSTE_03010).
Step 9: meso-2,6-Diaminoheptanedioate => L-Lysine. meso-2,6-Diaminoheptanedioate <=> L-Lysine + CO2 (R00451, EC 4.1.1.20). Catalysed by diaminopimelate decarboxylase: lysA_1 (MSTE_01110), lysA_2 (MSTE_01406).

Histidine biosynthesis, PRPP => histidine (module M00026, complete in this genome)
Step 1: 5-Phospho-alpha-D-ribose 1-diphosphate => 1-(5-Phospho-D-ribosyl)-ATP. 1-(5-Phospho-D-ribosyl)-ATP + Diphosphate <=> ATP + 5-Phospho-alpha-D-ribose 1-diphosphate (R01071, EC 2.4.2.17). Catalysed by ATP phosphoribosyltransferase: hisG (MSTE_02067).
Step 2: 1-(5-Phospho-D-ribosyl)-ATP => Phosphoribosyl-AMP. 1-(5-Phospho-D-ribosyl)-ATP + H2O <=> Phosphoribosyl-AMP + Diphosphate (R04035, EC 3.6.1.31). Catalysed by phosphoribosyl-ATP pyrophosphohydrolase: hisE (MSTE_02066).
Step 3: Phosphoribosyl-AMP => 5-(5-Phospho-D-ribosylaminoformimino)-1-(5-phosphoribosyl)-imidazole-4-carboxamide. Phosphoribosyl-AMP + H2O <=> 5-(5-Phospho-D-ribosylaminoformimino)-1-(5-phosphoribosyl)-imidazole-4-carboxamide (R04037, EC 3.5.4.19). Catalysed by phosphoribosyl-AMP cyclohydrolase: hisI (MSTE_02586).
Step 4: 5-(5-Phospho-D-ribosylaminoformimino)-1-(5-phosphoribosyl)-imidazole-4-carboxamide <=> N-(5'-Phospho-D-1'-ribulosylformimino)-5-amino-1-(5''-phospho-D-ribosyl)-4-imidazolecarboxamide (R04640, EC 5.3.1.16). Catalysed by phosphoribosyl isomerase A: priA_1 (MSTE_02589).
Step 5: N-(5'-Phospho-D-1'-ribulosylformimino)-5-amino-1-(5''-phospho-D-ribosyl)-4-imidazolecarboxamide => D-erythro-1-(Imidazol-4-yl)glycerol 3-phosphate. N-(5'-Phospho-D-1'-ribulosylformimino)-5-amino-1-(5''-phospho-D-ribosyl)-4-imidazolecarboxamide + L-Glutamine <=> D-erythro-1-(Imidazol-4-yl)glycerol 3-phosphate + 1-(5'-Phosphoribosyl)-5-amino-4-imidazolecarboxamide + L-Glutamate (R04558, EC 4.3.2.10). Catalysed by imidazole glycerol-phosphate synthase subunit HisF: hisF (MSTE_02587); imidazole glycerol-phosphate synthase subunit HisH: hisH (MSTE_02590).
Step 6: D-erythro-1-(Imidazol-4-yl)glycerol 3-phosphate => 3-(Imidazol-4-yl)-2-oxopropyl phosphate. D-erythro-1-(Imidazol-4-yl)glycerol 3-phosphate <=> 3-(Imidazol-4-yl)-2-oxopropyl phosphate + H2O (R03457, EC 4.2.1.19). Catalysed by imidazoleglycerol-phosphate dehydratase: hisB (MSTE_02591).
Step 7: 3-(Imidazol-4-yl)-2-oxopropyl phosphate => L-Histidinol phosphate. L-Histidinol phosphate + 2-Oxoglutarate <=> 3-(Imidazol-4-yl)-2-oxopropyl phosphate + L-Glutamate (R03243, EC 2.6.1.9). Catalysed by histidinol-phosphate aminotransferase: pat (MSTE_00216), MSTE_01839, MSTE_02107, hisC (MSTE_02592).
Step 8: L-Histidinol phosphate => L-Histidinol. L-Histidinol phosphate + H2O <=> L-Histidinol + Orthophosphate (R03013, EC 3.1.3.15). Catalysed by histidinol-phosphatase: MSTE_03632.
Step 9: L-Histidinol => L-Histidinal. L-Histidinol + NAD+ <=> L-Histidinal + NADH + H+ (R03012, EC 1.1.1.23). Catalysed by histidinol dehydrogenase: hisD (MSTE_02593).
Step 10: L-Histidinal => L-Histidine. L-Histidinal + H2O + NAD+ <=> L-Histidine + NADH + H+ (R01163, EC 1.1.1.23). Catalysed by histidinol dehydrogenase: hisD.

Glycolysis, core module involving three-carbon compounds (module M00002, complete in this genome)
Step 1: Glycerone phosphate <=> D-Glyceraldehyde 3-phosphate. D-Glyceraldehyde 3-phosphate <=> Glycerone phosphate (R01015, EC 5.3.1.1). Catalysed by triosephosphate isomerase (TIM): tpiA (MSTE_02724).
Step 2: D-Glyceraldehyde 3-phosphate <=> 3-Phospho-D-glyceroyl phosphate. D-Glyceraldehyde 3-phosphate + Orthophosphate + NAD+ <=> 3-Phospho-D-glyceroyl phosphate + NADH + H+ (R01061, EC 1.2.1.12). Catalysed by glyceraldehyde 3-phosphate dehydrogenase (phosphorylating): MSTE_02726.
Step 3: 3-Phospho-D-glyceroyl phosphate <=> 3-Phospho-D-glycerate. ATP + 3-Phospho-D-glycerate <=> ADP + 3-Phospho-D-glyceroyl phosphate (R01512, EC 2.7.2.3). Catalysed by phosphoglycerate kinase: pgk (MSTE_02725).
Step 4: 3-Phospho-D-glycerate <=> 2-Phospho-D-glycerate. 2-Phospho-D-glycerate <=> 3-Phospho-D-glycerate (R01518, EC 5.4.2.11). Catalysed by 2,3-bisphosphoglycerate-dependent phosphoglycerate mutase: gpmA (MSTE_04217).
Step 5: 2-Phospho-D-glycerate <=> Phosphoenolpyruvate. 2-Phospho-D-glycerate <=> Phosphoenolpyruvate + H2O (R00658, EC 4.2.1.11). Catalysed by enolase 1/2/3: eno_1 (MSTE_00270), eno_2 (MSTE_01119).
Step 6: Phosphoenolpyruvate => Pyruvate. ATP + Pyruvate <=> ADP + Phosphoenolpyruvate (R00200, EC 2.7.1.40). Catalysed by pyruvate kinase: MSTE_02571.

Threonine biosynthesis, aspartate => homoserine => threonine (module M00018, complete in this genome)
Step 1: L-Aspartate => 4-Phospho-L-aspartate. Reaction R00480 (MSTE_00302), as in step 1 of module M00016.
Step 2: 4-Phospho-L-aspartate => L-Aspartate 4-semialdehyde. Reaction R02291 (asd), as in step 2 of module M00016.
Step 3: L-Aspartate 4-semialdehyde => L-Homoserine. L-Homoserine + NAD+ <=> L-Aspartate 4-semialdehyde + NADH + H+ (R01773, EC 1.1.1.3). Catalysed by homoserine dehydrogenase: MSTE_01407. Alternatively: L-Homoserine + NADP+ <=> L-Aspartate 4-semialdehyde + NADPH + H+ (R01775, EC 1.1.1.3). Catalysed by homoserine dehydrogenase: MSTE_01407.
Step 4: L-Homoserine => O-Phospho-L-homoserine. ATP + L-Homoserine <=> ADP + O-Phospho-L-homoserine (R01771, EC 2.7.1.39). Catalysed by homoserine kinase: thrB (MSTE_01409).
Step 5: O-Phospho-L-homoserine => L-Threonine. O-Phospho-L-homoserine + H2O <=> L-Threonine + Orthophosphate (R01466, EC 4.2.3.1). Catalysed by threonine synthase: MSTE_01408.

Ornithine biosynthesis, glutamate => ornithine (module M00028, complete in this genome)
Step 1: L-Glutamate => N-Acetyl-L-glutamate. Acetyl-CoA + L-Glutamate <=> CoA + N-Acetyl-L-glutamate (R00259, EC 2.3.1.1). Catalysed by amino-acid N-acetyltransferase: MSTE_03053; glutamate N-acetyltransferase / amino-acid N-acetyltransferase: argJ (MSTE_02272); N-acetylglutamate synthase: MSTE_04365.
Step 2: N-Acetyl-L-glutamate => N-Acetyl-L-glutamate 5-phosphate. ATP + N-Acetyl-L-glutamate <=> ADP + N-Acetyl-L-glutamate 5-phosphate (R02649, EC 2.7.2.8). Catalysed by acetylglutamate kinase: argB (MSTE_02273).
Step 3: N-Acetyl-L-glutamate 5-phosphate => N-Acetyl-L-glutamate 5-semialdehyde. N-Acetyl-L-glutamate 5-semialdehyde + Orthophosphate + NADP+ <=> N-Acetyl-L-glutamate 5-phosphate + NADPH + H+ (R03443, EC 1.2.1.38). Catalysed by N-acetyl-gamma-glutamyl-phosphate reductase: argC (MSTE_02271).
Step 4: N-Acetyl-L-glutamate 5-semialdehyde => N-Acetylornithine. N-Acetylornithine + 2-Oxoglutarate <=> N-Acetyl-L-glutamate 5-semialdehyde + L-Glutamate (R02283, EC 2.6.1.11). Catalysed by acetylornithine/N-succinyldiaminopimelate aminotransferase: argD.
Step 5: N-Acetylornithine => L-Ornithine. N-Acetylornithine + L-Glutamate <=> L-Ornithine + N-Acetyl-L-glutamate (R02282, EC 2.3.1.35). Catalysed by glutamate N-acetyltransferase / amino-acid N-acetyltransferase: argJ.

Pentose phosphate pathway, non-oxidative phase, fructose-6P => ribose-5P (module M00007, complete in this genome)
Step 1: D-Fructose 6-phosphate + D-Glyceraldehyde 3-phosphate <=> D-Erythrose 4-phosphate + D-Xylulose 5-phosphate (R01067, EC 2.2.1.1). Catalysed by transketolase: MSTE_02715.
Step 2: D-Erythrose 4-phosphate + D-Fructose 6-phosphate <=> Sedoheptulose 7-phosphate + D-Glyceraldehyde 3-phosphate. Sedoheptulose 7-phosphate + D-Glyceraldehyde 3-phosphate <=> D-Erythrose 4-phosphate + D-Fructose 6-phosphate (R08575, EC 2.2.1.2). Catalysed by transaldolase: tal (MSTE_02716).
Step 3: Sedoheptulose 7-phosphate + D-Glyceraldehyde 3-phosphate <=> D-Ribose 5-phosphate + D-Xylulose 5-phosphate (R01641, EC 2.2.1.1). Catalysed by transketolase: MSTE_02715.
Step 4: D-Xylulose 5-phosphate <=> D-Ribulose 5-phosphate. D-Ribulose 5-phosphate <=> D-Xylulose 5-phosphate (R01529, EC 5.1.3.1). Catalysed by ribulose-phosphate 3-epimerase: MSTE_02757.
Step 5: D-Ribulose 5-phosphate <=> D-Ribose 5-phosphate. D-Ribose 5-phosphate <=> D-Ribulose 5-phosphate (R01056, EC 5.3.1.6). Catalysed by ribose 5-phosphate isomerase B: MSTE_01574.

Serine biosynthesis, glycerate-3P => serine (module M00020, complete in this genome)
Step 1: 3-Phospho-D-glycerate <=> 3-Phosphonooxypyruvate. 3-Phospho-D-glycerate + NAD+ <=> 3-Phosphonooxypyruvate + NADH + H+ (R01513, EC 1.1.1.95). Catalysed by D-3-phosphoglycerate dehydrogenase / 2-oxoglutarate reductase: MSTE_03283.
Step 2: 3-Phosphonooxypyruvate <=> O-Phospho-L-serine. O-Phospho-L-serine + 2-Oxoglutarate <=> 3-Phosphonooxypyruvate + L-Glutamate (R04173, EC 2.6.1.52). Catalysed by phosphoserine aminotransferase: serC (MSTE_00834).
Step 3: O-Phospho-L-serine => L-Serine. O-Phospho-L-serine + H2O <=> L-Serine + Orthophosphate (R00582, EC 3.1.3.3). Catalysed by phosphoserine phosphatase: MSTE_03368.

Citrate cycle, first carbon oxidation, oxaloacetate => 2-oxoglutarate (module M00010, complete in this genome)
Step 1: Oxaloacetate + Acetyl-CoA => Citrate. Citrate + CoA <=> Acetyl-CoA + H2O + Oxaloacetate (R00351, EC 2.3.3.1, 2.3.3.5). Catalysed by citrate synthase: MSTE_00838, MSTE_00882; 2-methylcitrate synthase: MSTE_04790.
Step 2: Citrate => Isocitrate. Citrate <=> cis-Aconitate + H2O (R01325, EC 4.2.1.3). Catalysed by aconitate hydratase A / 2-methylisocitrate dehydratase: MSTE_02671. Then: Isocitrate <=> cis-Aconitate + H2O (R01900, EC 4.2.1.3). Catalysed by aconitate hydratase A / 2-methylisocitrate dehydratase: MSTE_02671. Alternatively: Citrate <=> Isocitrate (R01324, EC 4.2.1.3). Catalysed by aconitate hydratase A / 2-methylisocitrate dehydratase: MSTE_02671.
Step 3: Isocitrate => 2-Oxoglutarate. Isocitrate + NADP+ <=> Oxalosuccinate + NADPH + H+ (R01899, EC 1.1.1.42). Catalysed by isocitrate dehydrogenase: MSTE_03835. Then: Oxalosuccinate <=> 2-Oxoglutarate + CO2 (R00268, EC 1.1.1.42). Catalysed by isocitrate dehydrogenase: MSTE_03835. Alternatively: Isocitrate + NADP+ <=> 2-Oxoglutarate + CO2 + NADPH + H+ (R00267, EC 1.1.1.42). Catalysed by isocitrate dehydrogenase: MSTE_03835.

Proline biosynthesis, glutamate => proline (module M00015, complete in this genome)
Step 1: L-Glutamate => L-Glutamyl 5-phosphate. ATP + L-Glutamate <=> ADP + L-Glutamyl 5-phosphate (R00239, EC 2.7.2.11). Catalysed by glutamate 5-kinase: proB (MSTE_01612).
Step 2: L-Glutamyl 5-phosphate => L-Glutamate 5-semialdehyde. L-Glutamate 5-semialdehyde + Orthophosphate + NADP+ <=> L-Glutamyl 5-phosphate + NADPH + H+ (R03313, EC 1.2.1.41). Catalysed by glutamate-5-semialdehyde dehydrogenase: proA (MSTE_01618).
Step 3: L-Glutamate 5-semialdehyde => (S)-1-Pyrroline-5-carboxylate. L-Glutamate 5-semialdehyde <=> (S)-1-Pyrroline-5-carboxylate + H2O (R03314). Non-enzymatic.
Step 4: (S)-1-Pyrroline-5-carboxylate => L-Proline. L-Proline + NADP+ <=> (S)-1-Pyrroline-5-carboxylate + NADPH + H+ (R01251, EC 1.5.1.2). Catalysed by pyrroline-5-carboxylate reductase: proC (MSTE_04172).

Arginine biosynthesis, ornithine => arginine (module M00844, complete in this genome)
Step 1: Carbamoyl phosphate + L-Ornithine => L-Citrulline. Carbamoyl phosphate + L-Ornithine <=> Orthophosphate + L-Citrulline (R01398, EC 2.1.3.3). Catalysed by ornithine carbamoyltransferase: arcB (MSTE_02275).
Step 2: L-Citrulline + L-Aspartate => N-(L-Arginino)succinate. ATP + L-Citrulline + L-Aspartate <=> AMP + Diphosphate + N-(L-Arginino)succinate (R01954, EC 6.3.4.5). Catalysed by argininosuccinate synthase: argG (MSTE_02277).
Step 3: N-(L-Arginino)succinate => L-Arginine + Fumarate. N-(L-Arginino)succinate <=> Fumarate + L-Arginine (R01086, EC 4.3.2.1). Catalysed by argininosuccinate lyase: argH (MSTE_02278).

Cysteine biosynthesis, homocysteine + serine => cysteine (module M00338, complete in this genome)
Step 1: L-Serine + L-Homocysteine => L-Cystathionine. L-Serine + L-Homocysteine <=> L-Cystathionine + H2O (R01290, EC 4.2.1.22). Catalysed by cystathionine beta-synthase: MSTE_01163.
Step 2: L-Cystathionine => L-Cysteine. L-Cystathionine + H2O <=> L-Cysteine + Ammonia + 2-Oxobutanoate (R01001, EC 4.4.1.1). Catalysed by cystathionine gamma-lyase: MSTE_03264.

Methionine biosynthesis, aspartate => homoserine => methionine (module M00017, partly present)
Step 1: L-Aspartate => 4-Phospho-L-aspartate. Reaction R00480 (MSTE_00302), as in step 1 of module M00016.
Step 2: 4-Phospho-L-aspartate => L-Aspartate 4-semialdehyde. Reaction R02291 (asd), as in step 2 of module M00016.
Step 3: L-Aspartate 4-semialdehyde => L-Homoserine. Reaction R01773 (MSTE_01407), as in step 3 of module M00018. Alternatively: Reaction R01775 (MSTE_01407), as in step 3 of module M00018.
Step 4: L-Homoserine => O-Succinyl-L-homoserine. Succinyl-CoA + L-Homoserine <=> CoA + O-Succinyl-L-homoserine (R01777, EC 2.3.1.46). Catalysed by homoserine O-acetyltransferase/O-succinyltransferase: metX (MSTE_03837).
Step 5: O-Succinyl-L-homoserine => L-Cystathionine. O-Succinyl-L-homoserine + L-Cysteine <=> L-Cystathionine + Succinate (R03260, EC 2.5.1.48). Catalysed by cystathionine gamma-synthase: MSTE_01165.
Step 6: From the product of step 3: L-Homoserine => O-Phospho-L-homoserine. Reaction R01771 (thrB), as in step 4 of module M00018.
Step 7: O-Phospho-L-homoserine => L-Cystathionine. Reaction R13363. No gene is listed for this step.
Step 8: L-Cystathionine => L-Homocysteine. Reaction R01286. No gene is listed for this step.
Step 9: L-Homocysteine => L-Methionine. 5-Methyltetrahydrofolate + L-Homocysteine <=> Tetrahydrofolate + L-Methionine (R00946, EC 2.1.1.13). Catalysed by 5-methyltetrahydrofolate--homocysteine methyltransferase: MSTE_02064. Alternatively: 5-Methyltetrahydropteroyltri-L-glutamate + L-Homocysteine <=> Tetrahydropteroyltri-L-glutamate + L-Methionine (R04405, EC 2.1.1.14). Catalysed by 5-methyltetrahydropteroyltriglutamate--homocysteine methyltransferase: metE (MSTE_04794).

Shikimate pathway, phosphoenolpyruvate + erythrose-4P => chorismate (module M00022, partly present)
Step 1: Phosphoenolpyruvate + D-Erythrose 4-phosphate => 2-Dehydro-3-deoxy-D-arabino-heptonate 7-phosphate. Phosphoenolpyruvate + D-Erythrose 4-phosphate + H2O <=> 2-Dehydro-3-deoxy-D-arabino-heptonate 7-phosphate + Orthophosphate (R01826, EC 2.5.1.54). Catalysed by 3-deoxy-7-phosphoheptulonate synthase: MSTE_01924.
Step 2: 2-Dehydro-3-deoxy-D-arabino-heptonate 7-phosphate => 3-Dehydroquinate. 2-Dehydro-3-deoxy-D-arabino-heptonate 7-phosphate <=> 3-Dehydroquinate + Orthophosphate (R03083, EC 4.2.3.4). Catalysed by 3-dehydroquinate synthase: aroB (MSTE_02791).
Step 3: 3-Dehydroquinate => 3-Dehydroshikimate. 3-Dehydroquinate <=> 3-Dehydroshikimate + H2O (R03084, EC 4.2.1.10). Catalysed by 3-dehydroquinate dehydratase II: aroQ (MSTE_02790).
Step 4: 3-Dehydroshikimate => Shikimate. Reaction R02413. No gene is listed for this step.
Step 5: Shikimate => Shikimate 3-phosphate. ATP + Shikimate <=> ADP + Shikimate 3-phosphate (R02412, EC 2.7.1.71). Catalysed by shikimate kinase: aroK (MSTE_02792).
Step 6: Shikimate 3-phosphate => 5-O-(1-Carboxyvinyl)-3-phosphoshikimate. Phosphoenolpyruvate + Shikimate 3-phosphate <=> Orthophosphate + 5-O-(1-Carboxyvinyl)-3-phosphoshikimate (R03460, EC 2.5.1.19). Catalysed by 3-phosphoshikimate 1-carboxyvinyltransferase: aroA (MSTE_03704).
Step 7: 5-O-(1-Carboxyvinyl)-3-phosphoshikimate => Chorismate. 5-O-(1-Carboxyvinyl)-3-phosphoshikimate <=> Chorismate + Orthophosphate (R01714, EC 4.2.3.5). Catalysed by chorismate synthase: aroC (MSTE_02793).

Tryptophan biosynthesis, chorismate => tryptophan (module M00023, partly present)
Step 1: Chorismate => Anthranilate. Chorismate + Ammonia <=> Anthranilate + Pyruvate + H2O (R00985, EC 4.1.3.27). Catalysed by anthranilate synthase component I: MSTE_02579. Alternatively: Chorismate + L-Glutamine <=> Anthranilate + Pyruvate + L-Glutamate (R00986, EC 4.1.3.27). Catalysed by anthranilate synthase component I: MSTE_02579.
Step 2: Anthranilate => N-(5-Phospho-D-ribosyl)anthranilate. N-(5-Phospho-D-ribosyl)anthranilate + Diphosphate <=> Anthranilate + 5-Phospho-alpha-D-ribose 1-diphosphate (R01073, EC 2.4.2.18). Catalysed by anthranilate phosphoribosyltransferase: trpD (MSTE_01906).
Step 3: N-(5-Phospho-D-ribosyl)anthranilate <=> 1-(2-Carboxyphenylamino)-1-deoxy-D-ribulose 5-phosphate (R03509, EC 5.3.1.24). Catalysed by phosphoribosyl isomerase A: priA_1.
Step 4: 1-(2-Carboxyphenylamino)-1-deoxy-D-ribulose 5-phosphate => Indoleglycerol phosphate. 1-(2-Carboxyphenylamino)-1-deoxy-D-ribulose 5-phosphate <=> Indoleglycerol phosphate + CO2 + H2O (R03508, EC 4.1.1.48). Catalysed by indole-3-glycerol phosphate synthase: trpC (MSTE_02577).
Step 5: Indoleglycerol phosphate => L-Tryptophan. L-Serine + Indoleglycerol phosphate <=> L-Tryptophan + D-Glyceraldehyde 3-phosphate + H2O (R02722, EC 4.2.1.20). Catalysed by tryptophan synthase alpha chain: trpA (MSTE_02575); tryptophan synthase beta chain: trpB (MSTE_02576).

Phenylalanine biosynthesis, chorismate => phenylpyruvate => phenylalanine (module M00024, partly present)
Step 1: Chorismate <=> Prephenate (R01715, EC 5.4.99.5). Catalysed by chorismate mutase: MSTE_01026.
Step 2: Prephenate => Phenylpyruvate. Prephenate <=> Phenylpyruvate + H2O + CO2 (R01373, EC 4.2.1.51, 4.2.1.91). Catalysed by cyclohexadienyl dehydratase: pheC (MSTE_03781); prephenate dehydratase: pheA (MSTE_00131).
Step 3: Phenylpyruvate => L-Phenylalanine. L-Phenylalanine + 2-Oxoglutarate <=> Phenylpyruvate + L-Glutamate (R00694, EC 2.6.1.9). Catalysed by histidinol-phosphate aminotransferase: pat, MSTE_01839, MSTE_02107, hisC.

Tyrosine biosynthesis, chorismate => HPP => tyrosine (module M00025, partly present)
Step 1: Chorismate => Prephenate. Reaction R01715 (MSTE_01026), as in step 1 of module M00024.
Step 2: Prephenate => 3-(4-Hydroxyphenyl)pyruvate. Prephenate + NAD+ <=> 3-(4-Hydroxyphenyl)pyruvate + CO2 + NADH + H+ (R01728, EC 1.3.1.12). Catalysed by prephenate dehydrogenase: MSTE_00242.
Step 3: 3-(4-Hydroxyphenyl)pyruvate => L-Tyrosine. L-Tyrosine + 2-Oxoglutarate <=> 3-(4-Hydroxyphenyl)pyruvate + L-Glutamate (R00734, EC 2.6.1.9). Catalysed by histidinol-phosphate aminotransferase: pat, MSTE_01839, MSTE_02107, hisC.

Isoleucine biosynthesis, pyruvate => 2-oxobutanoate (module M00535, partly present)
Step 1: Pyruvate => (R)-2-Methylmalate. Reaction R07399. No gene is listed for this step.
Step 2: (R)-2-Methylmalate => 2-Methylmaleate. (R)-2-Methylmalate <=> 2-Methylmaleate + H2O (R03896, EC 4.2.1.35). Catalysed by 3-isopropylmalate/(R)-2-methylmalate dehydratase large subunit: leuC (MSTE_03271); 3-isopropylmalate/(R)-2-methylmalate dehydratase small subunit: leuD (MSTE_03270).
Step 3: 2-Methylmaleate => D-erythro-3-Methylmalate. 2-Methylmaleate + H2O <=> D-erythro-3-Methylmalate (R03898, EC 4.2.1.35). Catalysed by 3-isopropylmalate/(R)-2-methylmalate dehydratase large subunit: leuC; 3-isopropylmalate/(R)-2-methylmalate dehydratase small subunit: leuD.
Step 4: D-erythro-3-Methylmalate => 2-Oxobutanoate. 2-Oxobutanoate + CO2 + NADH + H+ <=> D-erythro-3-Methylmalate + NAD+ (R00994, EC 1.1.1.85). Catalysed by 3-isopropylmalate dehydrogenase: leuB (MSTE_03282).

Formaldehyde assimilation, ribulose monophosphate pathway (module M00345, partly present)
Step 1: D-Ribulose 5-phosphate + Formaldehyde <=> D-arabino-Hex-3-ulose 6-phosphate. Reaction R05338. No gene is listed for this step.
Step 2: D-arabino-Hex-3-ulose 6-phosphate <=> D-Fructose 6-phosphate. Reaction R05339. No gene is listed for this step.
Step 3: D-Fructose 6-phosphate <=> D-Fructose 1,6-bisphosphate. ATP + D-Fructose 6-phosphate <=> ADP + D-Fructose 1,6-bisphosphate (R00756, EC 2.7.1.11). Catalysed by ATP-dependent phosphofructokinase / diphosphate-dependent phosphofructokinase: pfkA (MSTE_03303).
Step 4: D-Fructose 1,6-bisphosphate <=> D-Glyceraldehyde 3-phosphate. D-Fructose 1,6-bisphosphate <=> Glycerone phosphate + D-Glyceraldehyde 3-phosphate (R01068, EC 4.1.2.13). Catalysed by fructose-bisphosphate aldolase, class II: MSTE_04437.

Further reactions
  L-Threonine => 2-Oxobutanoate. L-Threonine <=> 2-Oxobutanoate + Ammonia (R00996, EC 4.3.1.19). Catalysed by threonine dehydratase: MSTE_01167, ilvA (MSTE_02618).
  L-Methionine => S-Adenosyl-L-methionine. Orthophosphate + Diphosphate + S-Adenosyl-L-methionine <=> ATP + L-Methionine + H2O (R00177, EC 2.5.1.6). Catalysed by S-adenosylmethionine synthetase: metK (MSTE_02768).
  L-Arogenate => L-Phenylalanine. L-Arogenate <=> L-Phenylalanine + H2O + CO2 (R00691, EC 4.2.1.51, 4.2.1.91). Catalysed by cyclohexadienyl dehydratase: pheC; prephenate dehydratase: pheA.
  O-Acetyl-L-serine + Hydrogen sulfide => L-Cysteine. O-Acetyl-L-serine + Hydrogen sulfide <=> L-Cysteine + Acetate (R00897, EC 2.5.1.47). Catalysed by cysteine synthase: MSTE_00365.
  D-Ribose 5-phosphate => 5-Phospho-alpha-D-ribose 1-diphosphate. ATP + D-Ribose 5-phosphate <=> AMP + 5-Phospho-alpha-D-ribose 1-diphosphate (R01049, EC 2.7.6.1). Catalysed by ribose-phosphate pyrophosphokinase: prs (MSTE_01102).
  L-Aspartate 4-semialdehyde => L-2,4-Diaminobutanoate. L-Glutamate + L-Aspartate 4-semialdehyde <=> 2-Oxoglutarate + L-2,4-Diaminobutanoate (R06977, EC 2.6.1.76). Catalysed by diaminobutyrate-2-oxoglutarate transaminase: MSTE_01684, MSTE_02195.
  Pyruvate => Oxaloacetate. ATP + Pyruvate + HCO3- <=> ADP + Orthophosphate + Oxaloacetate (R00344, EC 6.4.1.1). Catalysed by pyruvate carboxylase: MSTE_03245.
  3-Methyl-2-oxobutanoic acid => alpha-Isopropylmalate. alpha-Isopropylmalate + CoA <=> Acetyl-CoA + 3-Methyl-2-oxobutanoic acid + H2O (R01213, EC 2.3.3.13). Catalysed by 2-isopropylmalate synthase: leuA (MSTE_00296).
  alpha-Isopropylmalate => (2R,3S)-3-Isopropylmalate. (2R,3S)-3-Isopropylmalate <=> alpha-Isopropylmalate (R10170, EC 4.2.1.33). Catalysed by 3-isopropylmalate/(R)-2-methylmalate dehydratase large subunit: leuC; 3-isopropylmalate/(R)-2-methylmalate dehydratase small subunit: leuD.
  (2R,3S)-3-Isopropylmalate => 4-Methyl-2-oxopentanoate. (2R,3S)-3-Isopropylmalate + NAD+ <=> 4-Methyl-2-oxopentanoate + CO2 + NADH + H+ (R10052, EC 1.1.1.85). Catalysed by 3-isopropylmalate dehydrogenase: leuB.
  L-Aspartate => L-Asparagine. ATP + L-Aspartate + L-Glutamine + H2O <=> AMP + Diphosphate + L-Asparagine + L-Glutamate (R00578, EC 6.3.5.4). Catalysed by asparagine synthase (glutamine-hydrolysing): MSTE_01896.
  L-Glutamate => L-Glutamine. ATP + L-Glutamate + Ammonia <=> ADP + Orthophosphate + L-Glutamine (R00253, EC 6.3.1.2). Catalysed by glutamine synthetase: MSTE_01859, MSTE_01870, glnN (MSTE_02316).
  L-Glutamine => L-Glutamate. 2 L-Glutamate + NADP+ <=> L-Glutamine + 2-Oxoglutarate + NADPH + H+ (R00114, EC 1.4.1.13). Catalysed by glutamate synthase (NADPH) large chain: MSTE_00086, MSTE_02429; glutamate synthase (NADPH) small chain: MSTE_00087.
  Glycine <=> L-Serine. 5,10-Methylenetetrahydrofolate + Glycine + H2O <=> Tetrahydrofolate + L-Serine (R00945, EC 2.1.2.1). Catalysed by glycine hydroxymethyltransferase: glyA (MSTE_01204).
  L-Serine => Pyruvate. L-Serine <=> Pyruvate + Ammonia (R00220, EC 4.3.1.19). Catalysed by threonine dehydratase: MSTE_01167, ilvA.
  2-Oxoglutarate <=> L-Glutamate. L-Alanine + 2-Oxoglutarate <=> Pyruvate + L-Glutamate (R00258, EC 2.6.1.2). Catalysed by alanine-synthesizing transaminase: MSTE_04481.
  (S)-1-Pyrroline-5-carboxylate => L-Proline. L-Proline + NAD+ <=> (S)-1-Pyrroline-5-carboxylate + NADH + H+ (R01248, EC 1.5.1.2). Catalysed by pyrroline-5-carboxylate reductase: proC.
  O-Phospho-L-serine => L-Cysteine. O-Phospho-L-serine + Hydrogen sulfide <=> L-Cysteine + Orthophosphate (R07274, EC 2.5.1.47). Catalysed by cysteine synthase: MSTE_00365.
  L-Histidinol => L-Histidine. L-Histidinol + 2 NAD+ + H2O <=> L-Histidine + 2 NADH + 2 H+ (R01158, EC 1.1.1.23). Catalysed by histidinol dehydrogenase: hisD.
  L-Leucine <=> 4-Methyl-2-oxopentanoate. L-Leucine + 2-Oxoglutarate <=> 4-Methyl-2-oxopentanoate + L-Glutamate (R01090, EC 2.6.1.42). Catalysed by branched-chain amino acid aminotransferase: MSTE_01886.

Modules complete in this genome
  Valine/isoleucine biosynthesis, pyruvate => valine / 2-oxobutanoate => isoleucine (M00019)
  Serine biosynthesis, glycerate-3P => serine (M00020)
  Histidine biosynthesis, PRPP => histidine (M00026)
  Ornithine biosynthesis, glutamate => ornithine (M00028)
  Ectoine biosynthesis, aspartate => ectoine (M00033)
  Cysteine biosynthesis, homocysteine + serine => cysteine (M00338)
  Citrate cycle, first carbon oxidation, oxaloacetate => 2-oxoglutarate (M00010)
  Glycolysis, core module involving three-carbon compounds (M00002)
  PRPP biosynthesis, ribose-5P => PRPP (M00005)
  Pentose phosphate pathway, non-oxidative phase, fructose-6P => ribose-5P (M00007)
  Proline biosynthesis, glutamate => proline (M00015)
  Lysine biosynthesis, succinyl-DAP pathway, aspartate => lysine (M00016)
  Threonine biosynthesis, aspartate => homoserine => threonine (M00018)
  Isoleucine biosynthesis, threonine => 2-oxobutanoate => isoleucine (M00570)
  Leucine biosynthesis, 2-oxoisovalerate => 2-oxoisocaproate (M00432)
  Arginine biosynthesis, ornithine => arginine (M00844)
